A KEGG organism pathway
Organism: Streptococcus agalactiae 2603 (serotype V) (Prokaryotes > Bacteria > Bacilli > Streptococcus) (part 2 of 4)
Derived from the reference map by orthology, which does not show that the pathway is active here.

Reaction sequence 19:
4) 4-Amino-5-hydroxymethyl-2-methylpyrimidine diphosphate + 4-Methyl-5-(2-phosphooxyethyl)thiazole <=> Thiamin monophosphate. 4-Amino-5-hydroxymethyl-2-methylpyrimidine diphosphate + 4-Methyl-5-(2-phosphooxyethyl)thiazole <=> Diphosphate + Thiamin monophosphate (R03223, EC 2.5.1.3). Catalysed by thiamine-phosphate pyrophosphorylase: thiE (SAG0842).

Reaction sequence 20:
1) Dimethylallyl diphosphate + Isopentenyl diphosphate <=> Geranyl diphosphate. Dimethylallyl diphosphate + Isopentenyl diphosphate <=> Diphosphate + Geranyl diphosphate (R01658, EC 2.5.1.1). Catalysed by geranylgeranyl diphosphate synthase, type II: SAG0498.
2) Geranyl diphosphate + Isopentenyl diphosphate <=> trans,trans-Farnesyl diphosphate. Geranyl diphosphate + Isopentenyl diphosphate <=> Diphosphate + trans,trans-Farnesyl diphosphate (R02003, EC 2.5.1.10). Catalysed by geranylgeranyl diphosphate synthase, type II: SAG0498.
3) trans,trans-Farnesyl diphosphate + Isopentenyl diphosphate <=> Geranylgeranyl diphosphate. trans,trans-Farnesyl diphosphate + Isopentenyl diphosphate <=> Diphosphate + Geranylgeranyl diphosphate (R02061, EC 2.5.1.29). Catalysed by geranylgeranyl diphosphate synthase, type II: SAG0498.

Reaction sequence 21:
1) L-Glutamate <=> L-Glutamyl 5-phosphate. ATP + L-Glutamate <=> ADP + L-Glutamyl 5-phosphate (R00239, EC 2.7.2.11). Catalysed by glutamate 5-kinase: proB (SAG0283).
2) L-Glutamyl 5-phosphate <=> L-Glutamate 5-semialdehyde. L-Glutamate 5-semialdehyde + Orthophosphate + NADP+ <=> L-Glutamyl 5-phosphate + NADPH + H+ (R03313, EC 1.2.1.41). Catalysed by glutamate-5-semialdehyde dehydrogenase: proA (SAG0284).
3) L-Glutamate 5-semialdehyde <=> (S)-1-Pyrroline-5-carboxylate. L-Glutamate 5-semialdehyde <=> (S)-1-Pyrroline-5-carboxylate + H2O (R03314). Non-enzymatic.
4) (S)-1-Pyrroline-5-carboxylate <=> L-Proline. L-Proline + NADP+ <=> (S)-1-Pyrroline-5-carboxylate + NADPH + H+ (R01251, EC 1.5.1.2). Catalysed by pyrroline-5-carboxylate reductase: proC (SAG0173).

Reaction sequence 22:
1) Carbamoyl phosphate + L-Ornithine <=> L-Citrulline. Carbamoyl phosphate + L-Ornithine <=> Orthophosphate + L-Citrulline (R01398, EC 2.1.3.3). Catalysed by ornithine carbamoyltransferase: argF-1 (SAG2126), argF-2 (SAG2165).
2) L-Citrulline + L-Aspartate <=> N-(L-Arginino)succinate. ATP + L-Citrulline + L-Aspartate <=> AMP + Diphosphate + N-(L-Arginino)succinate (R01954, EC 6.3.4.5). Catalysed by argininosuccinate synthase: argG (SAG0125).
3) N-(L-Arginino)succinate <=> L-Arginine + Fumarate. N-(L-Arginino)succinate <=> Fumarate + L-Arginine (R01086, EC 4.3.2.1). Catalysed by argininosuccinate lyase: argH (SAG0126).

Reaction sequence 23:
1) UDP-N-acetyl-alpha-D-glucosamine <=> N-Acetyl-D-mannosamine. UDP-N-acetyl-alpha-D-glucosamine + H2O <=> N-Acetyl-D-mannosamine + UDP (R00414, EC 3.2.1.183). Catalysed by UDP-N-acetylglucosamine 2-epimerase (hydrolysing): neuC (SAG1160).
2) N-Acetyl-D-mannosamine <=> N-Acetylneuraminate. N-Acetylneuraminate + Orthophosphate <=> N-Acetyl-D-mannosamine + Phosphoenolpyruvate + H2O (R01804, EC 2.5.1.56). Catalysed by N-acetylneuraminate synthase: neuB (SAG1161).
3) N-Acetylneuraminate <=> CMP-N-acetylneuraminate. CTP + N-Acetylneuraminate <=> Diphosphate + CMP-N-acetylneuraminate (R01117, EC 2.7.7.43). Catalysed by N-acylneuraminate cytidylyltransferase: neuA (SAG1158).

Reaction sequence 24:
1) L-Serine <=> O-Acetyl-L-serine. L-Serine + Acetyl-CoA <=> O-Acetyl-L-serine + CoA (R00586, EC 2.3.1.30). Catalysed by serine O-acetyltransferase: cysE (SAG0205).
2) O-Acetyl-L-serine + Hydrogen sulfide <=> L-Cysteine. O-Acetyl-L-serine + Hydrogen sulfide <=> L-Cysteine + Acetate (R00897, EC 2.5.1.47). Catalysed by cysteine synthase: cysK (SAG0334).

Reaction sequence 25:
1) Acetyl-CoA <=> Acetyl phosphate. Acetyl-CoA + Orthophosphate <=> CoA + Acetyl phosphate (R00230, EC 2.3.1.8). Catalysed by phosphate acetyltransferase: SAG1092.
2) Acetyl phosphate <=> Acetate. ATP + Acetate <=> ADP + Acetyl phosphate (R00315, EC 2.7.2.1). Catalysed by acetate kinase: ackA (SAG0168).

Reaction sequence 26:
1) Starch <=> D-Glucose 1-phosphate. Starch + Orthophosphate <=> Amylose + D-Glucose 1-phosphate (R02111, EC 2.4.1.1). Catalysed by glycogen phosphorylase: glgP (SAG1438); 4-alpha-glucanotransferase: malQ (SAG1439); pullulanase: SAG0852.
2) D-Glucose 1-phosphate <=> D-Glucose 6-phosphate (R08639, EC 5.4.2.2). Catalysed by phosphoglucomutase: SAG0493, pgm (SAG1066).

Reaction sequence 27 (genes listed for only part of it):
1) GTP <=> Formamidopyrimidine nucleoside triphosphate. GTP + H2O <=> Formamidopyrimidine nucleoside triphosphate (R00428, EC 3.5.4.16). Catalysed by GTP cyclohydrolase IA: folE (SAG1116).
2) Formamidopyrimidine nucleoside triphosphate <=> 2,5-Diaminopyrimidine nucleoside triphosphate. Formamidopyrimidine nucleoside triphosphate + H2O <=> 2,5-Diaminopyrimidine nucleoside triphosphate + Formate (R05046, EC 3.5.4.16). Catalysed by GTP cyclohydrolase IA: folE.
3) 2,5-Diaminopyrimidine nucleoside triphosphate <=> 2,5-Diamino-6-(5'-triphosphoryl-3',4'-trihydroxy-2'-oxopentyl)-amino-4-oxopyrimidine (R05048, EC 3.5.4.16). Catalysed by GTP cyclohydrolase IA: folE.
4) 2,5-Diamino-6-(5'-triphosphoryl-3',4'-trihydroxy-2'-oxopentyl)-amino-4-oxopyrimidine <=> 7,8-Dihydroneopterin 3'-triphosphate. 7,8-Dihydroneopterin 3'-triphosphate + H2O <=> 2,5-Diamino-6-(5'-triphosphoryl-3',4'-trihydroxy-2'-oxopentyl)-amino-4-oxopyrimidine (R04639, EC 3.5.4.16). Catalysed by GTP cyclohydrolase IA: folE.
5) 7,8-Dihydroneopterin 3'-triphosphate <=> Dihydroneopterin phosphate. Reaction R04638. No gene is listed for this step.
6) Dihydroneopterin phosphate <=> 7,8-Dihydroneopterin. Reaction R04621. No gene is listed for this step.
7) 7,8-Dihydroneopterin <=> 6-(Hydroxymethyl)-7,8-dihydropterin. 7,8-Dihydroneopterin <=> Glycolaldehyde + 6-(Hydroxymethyl)-7,8-dihydropterin (R03504, EC 4.1.2.25). Catalysed by 7,8-dihydroneopterin aldolase/epimerase/oxygenase: folB (SAG1114).
8) 6-(Hydroxymethyl)-7,8-dihydropterin <=> 6-Hydroxymethyl-7,8-dihydropterin diphosphate. ATP + 6-(Hydroxymethyl)-7,8-dihydropterin <=> AMP + 6-Hydroxymethyl-7,8-dihydropterin diphosphate (R03503, EC 2.7.6.3). Catalysed by 2-amino-4-hydroxy-6-hydroxymethyldihydropteridine diphosphokinase: folK (SAG1113).
9) From the product of step 7: 6-(Hydroxymethyl)-7,8-dihydropterin <=> Dihydropteroate. 6-(Hydroxymethyl)-7,8-dihydropterin + 4-Aminobenzoate <=> Dihydropteroate + H2O (R03066, EC 2.5.1.15). Catalysed by dihydropteroate synthase: folP (SAG1115).
10) From the product of step 8: 6-Hydroxymethyl-7,8-dihydropterin diphosphate <=> Dihydropteroate. 6-Hydroxymethyl-7,8-dihydropterin diphosphate + 4-Aminobenzoate <=> Diphosphate + Dihydropteroate (R03067, EC 2.5.1.15). Catalysed by dihydropteroate synthase: folP.
11) Dihydropteroate <=> Dihydrofolate. ATP + Dihydropteroate + L-Glutamate <=> ADP + Orthophosphate + Dihydrofolate (R02237, EC 6.3.2.12, 6.3.2.17). Catalysed by dihydrofolate synthase / folylpolyglutamate synthase: folC (SAG1117).
12) Dihydrofolate <=> Tetrahydrofolate. Tetrahydrofolate + NAD+ <=> Dihydrofolate + NADH + H+ (R00936, EC 1.5.1.3). Catalysed by dihydrofolate reductase: folA (SAG1314). Alternatively: Tetrahydrofolate + NADP+ <=> Dihydrofolate + NADPH + H+ (R00939, EC 1.5.1.3). Catalysed by dihydrofolate reductase: folA.

Reaction sequence 28 (genes listed for only part of it):
1) CO2 + D-Ribulose 1,5-bisphosphate <=> 3-Phospho-D-glycerate. Reaction R00024. No gene is listed for this step.
2) 3-Phospho-D-glycerate <=> 3-Phospho-D-glyceroyl phosphate. Reaction R01512 (pgk), as in step 7 of reaction sequence 3.
3) 3-Phospho-D-glyceroyl phosphate <=> D-Glyceraldehyde 3-phosphate. Reaction R01061 (gap), as in step 6 of reaction sequence 3.
4) D-Glyceraldehyde 3-phosphate <=> Glycerone phosphate. Reaction R01015 (tpiA), as in step 5 of reaction sequence 3.
5) D-Glyceraldehyde 3-phosphate + Glycerone phosphate <=> D-Fructose 1,6-bisphosphate. Reaction R01068 (fba), as in step 4 of reaction sequence 3.
6) D-Fructose 1,6-bisphosphate <=> D-Fructose 6-phosphate. D-Fructose 1,6-bisphosphate + H2O <=> D-Fructose 6-phosphate + Orthophosphate (R00762, EC 3.1.3.11). Catalysed by fructose-1,6-bisphosphatase III: SAG0516.
7) D-Fructose 6-phosphate + D-Glyceraldehyde 3-phosphate <=> D-Erythrose 4-phosphate + D-Xylulose 5-phosphate. Reaction R01067 (SAG0199, SAG0200, tkt), as in step 1 of reaction sequence 11.
8) D-Erythrose 4-phosphate + Glycerone phosphate <=> Sedoheptulose 1,7-bisphosphate. Sedoheptulose 1,7-bisphosphate <=> Glycerone phosphate + D-Erythrose 4-phosphate (R01829, EC 4.1.2.13). Catalysed by fructose-bisphosphate aldolase, class II: fba.
9) From the product of step 7: D-Erythrose 4-phosphate + D-Fructose 6-phosphate <=> Sedoheptulose 7-phosphate + D-Glyceraldehyde 3-phosphate. Reaction R08575 (SAG1809), as in step 2 of reaction sequence 11.
10) From the product of step 8: Sedoheptulose 1,7-bisphosphate <=> Sedoheptulose 7-phosphate. Reaction R01845. No gene is listed for this step.
11) Sedoheptulose 7-phosphate + D-Glyceraldehyde 3-phosphate <=> D-Ribose 5-phosphate + D-Xylulose 5-phosphate. Reaction R01641 (SAG0199, SAG0200, tkt), as in step 3 of reaction sequence 11.
12) D-Ribose 5-phosphate <=> D-Ribulose 5-phosphate. Reaction R01056 (rpiA), as in step 5 of reaction sequence 11.
13) From the product of step 11: D-Xylulose 5-phosphate <=> D-Ribulose 5-phosphate. Reaction R01529 (rpe), as in step 4 of reaction sequence 11.
14) D-Ribulose 5-phosphate <=> D-Ribulose 1,5-bisphosphate. Reaction R01523. No gene is listed for this step.

Reaction sequence 29 (genes listed for only part of it):
1) L-Aspartate <=> 4-Phospho-L-aspartate. Reaction R00480 (SAG0339), as in step 1 of reaction sequence 7.
2) 4-Phospho-L-aspartate <=> L-Aspartate 4-semialdehyde. Reaction R02291 (asd), as in step 2 of reaction sequence 7.
3) L-Aspartate 4-semialdehyde <=> L-Homoserine. Reaction R01773 (hom), as in step 3 of reaction sequence 7. Alternatively: Reaction R01775 (hom), as in step 3 of reaction sequence 7.
4) L-Homoserine <=> O-Succinyl-L-homoserine. Reaction R01777. No gene is listed for this step.
5) O-Succinyl-L-homoserine <=> L-Cystathionine. Reaction R03260. No gene is listed for this step.
6) From the product of step 3: L-Homoserine <=> O-Phospho-L-homoserine. Reaction R01771 (thrB), as in step 4 of reaction sequence 7.
7) O-Phospho-L-homoserine <=> L-Cystathionine. Reaction R13363. No gene is listed for this step.
8) L-Cystathionine <=> L-Homocysteine. L-Cystathionine + H2O <=> L-Homocysteine + Ammonia + Pyruvate (R01286, EC 4.4.1.13). Catalysed by cysteine-S-conjugate beta-lyase: SAG1587.
9) L-Homocysteine <=> L-Methionine. 5-Methyltetrahydrofolate + L-Homocysteine <=> Tetrahydrofolate + L-Methionine (R00946, EC 2.1.1.13). Catalysed by methionine synthase / methylenetetrahydrofolate reductase (NADH): SAG2048. Alternatively: 5-Methyltetrahydropteroyltri-L-glutamate + L-Homocysteine <=> Tetrahydropteroyltri-L-glutamate + L-Methionine (R04405, EC 2.1.1.14). Catalysed by 5-methyltetrahydropteroyltriglutamate--homocysteine methyltransferase: metE (SAG2049).

Reaction sequence 30 (genes listed for only part of it):
1) Phosphoenolpyruvate + D-Erythrose 4-phosphate <=> 2-Dehydro-3-deoxy-D-arabino-heptonate 7-phosphate. Phosphoenolpyruvate + D-Erythrose 4-phosphate + H2O <=> 2-Dehydro-3-deoxy-D-arabino-heptonate 7-phosphate + Orthophosphate (R01826, EC 2.5.1.54). Catalysed by 3-deoxy-7-phosphoheptulonate synthase: SAG1686.
2) 2-Dehydro-3-deoxy-D-arabino-heptonate 7-phosphate <=> 3-Dehydroquinate. 2-Dehydro-3-deoxy-D-arabino-heptonate 7-phosphate <=> 3-Dehydroquinate + Orthophosphate (R03083, EC 4.2.3.4). Catalysed by 3-dehydroquinate synthase: aroB (SAG1378).
3) 3-Dehydroquinate <=> 3-Dehydroshikimate. 3-Dehydroquinate <=> 3-Dehydroshikimate + H2O (R03084, EC 4.2.1.10). Catalysed by 3-dehydroquinate dehydratase I: aroD (SAG1379).
4) 3-Dehydroshikimate <=> Shikimate. Reaction R02413. No gene is listed for this step.
5) Shikimate <=> Shikimate 3-phosphate. ATP + Shikimate <=> ADP + Shikimate 3-phosphate (R02412, EC 2.7.1.71). Catalysed by shikimate kinase: aroK (SAG0631).
6) Shikimate 3-phosphate <=> 5-O-(1-Carboxyvinyl)-3-phosphoshikimate. Phosphoenolpyruvate + Shikimate 3-phosphate <=> Orthophosphate + 5-O-(1-Carboxyvinyl)-3-phosphoshikimate (R03460, EC 2.5.1.19). Catalysed by 3-phosphoshikimate 1-carboxyvinyltransferase: aroA (SAG0630).
7) 5-O-(1-Carboxyvinyl)-3-phosphoshikimate <=> Chorismate. 5-O-(1-Carboxyvinyl)-3-phosphoshikimate <=> Chorismate + Orthophosphate (R01714, EC 4.2.3.5). Catalysed by chorismate synthase: aroC (SAG1377).

Reaction sequence 31:
1) L-Glutamine <=> Carbamoyl phosphate. 2 ATP + L-Glutamine + HCO3- + H2O <=> 2 ADP + Orthophosphate + L-Glutamate + Carbamoyl phosphate (R00575, EC 6.3.5.5). Catalysed by carbamoyl-phosphate synthase large subunit: carB (SAG1042), SAG1362; carbamoyl-phosphate synthase small subunit: carA-1 (SAG1043), carA-2 (SAG1363).
2) Carbamoyl phosphate <=> N-Carbamoyl-L-aspartate. Carbamoyl phosphate + L-Aspartate <=> Orthophosphate + N-Carbamoyl-L-aspartate (R01397, EC 2.1.3.2). Catalysed by aspartate carbamoyltransferase catalytic subunit: pyrB (SAG1044).
3) N-Carbamoyl-L-aspartate <=> (S)-Dihydroorotate. (S)-Dihydroorotate + H2O <=> N-Carbamoyl-L-aspartate (R01993, EC 3.5.2.3). Catalysed by dihydroorotase: pyrC (SAG1045).
4) (S)-Dihydroorotate <=> Orotate. (S)-Dihydroorotate + Fumarate <=> Orotate + Succinate (R01867, EC 1.3.98.1). Catalysed by dihydroorotate dehydrogenase (fumarate): pyrDA (SAG0507).
5) Orotate + 5-Phospho-alpha-D-ribose 1-diphosphate <=> Orotidine 5'-phosphate. Orotidine 5'-phosphate + Diphosphate <=> Orotate + 5-Phospho-alpha-D-ribose 1-diphosphate (R01870, EC 2.4.2.10). Catalysed by orotate phosphoribosyltransferase: pyrE (SAG1046).
6) Orotidine 5'-phosphate <=> UMP. Orotidine 5'-phosphate <=> UMP + CO2 (R00965, EC 4.1.1.23). Catalysed by orotidine-5'-phosphate decarboxylase: pyrF (SAG1047).

Reaction sequence 32 (genes listed for only part of it):
1) Acetyl-CoA <=> Acetoacetyl-CoA. 2 Acetyl-CoA <=> CoA + Acetoacetyl-CoA (R00238, EC 2.3.1.9). Catalysed by acetyl-CoA C-acetyltransferase: SAG0466.
2) Acetoacetyl-CoA + Acetyl-CoA <=> (S)-3-Hydroxy-3-methylglutaryl-CoA. (S)-3-Hydroxy-3-methylglutaryl-CoA + CoA <=> Acetyl-CoA + H2O + Acetoacetyl-CoA (R01978, EC 2.3.3.10). Catalysed by hydroxymethylglutaryl-CoA synthase: SAG1316.
3) (S)-3-Hydroxy-3-methylglutaryl-CoA <=> (R)-Mevalonate. Reaction R02082. No gene is listed for this step.
4) (R)-Mevalonate <=> (R)-5-Phosphomevalonate. ATP + (R)-Mevalonate <=> ADP + (R)-5-Phosphomevalonate (R02245, EC 2.7.1.36). Catalysed by mevalonate kinase: SAG1326.
5) (R)-5-Phosphomevalonate <=> (R)-5-Diphosphomevalonate. ATP + (R)-5-Phosphomevalonate <=> ADP + (R)-5-Diphosphomevalonate (R03245, EC 2.7.4.2). Catalysed by phosphomevalonate kinase: SAG1324.
6) (R)-5-Diphosphomevalonate <=> Isopentenyl diphosphate. ATP + (R)-5-Diphosphomevalonate <=> ADP + Orthophosphate + Isopentenyl diphosphate + CO2 (R01121, EC 4.1.1.33). Catalysed by diphosphomevalonate decarboxylase: mvaD (SAG1325).
7) Isopentenyl diphosphate <=> Dimethylallyl diphosphate (R01123, EC 5.3.3.2). Catalysed by isopentenyl-diphosphate Delta-isomerase: SAG1323.

Reaction sequence 33 (genes listed for only part of it):
1) Malonyl-[acyl-carrier protein] <=> Malonyl-[acp] methyl ester. Reaction R09543. No gene is listed for this step.
2) Malonyl-[acp] methyl ester <=> 3-Ketoglutaryl-[acp] methyl ester. Malonyl-[acp] methyl ester + Malonyl-[acyl-carrier protein] <=> 3-Ketoglutaryl-[acp] methyl ester + CO2 + Acyl-carrier protein (R10115, EC 2.3.1.179). Catalysed by 3-oxoacyl-[acyl-carrier-protein] synthase II: fabF.
3) 3-Ketoglutaryl-[acp] methyl ester <=> 3-Hydroxyglutaryl-[acp] methyl ester. 3-Ketoglutaryl-[acp] methyl ester + NADPH + H+ <=> 3-Hydroxyglutaryl-[acp] methyl ester + NADP+ (R10116, EC 1.1.1.100). Catalysed by 3-oxoacyl-[acyl-carrier protein] reductase: fabG, SAG1544.
4) 3-Hydroxyglutaryl-[acp] methyl ester <=> Enoylglutaryl-[acp] methyl ester. 3-Hydroxyglutaryl-[acp] methyl ester <=> Enoylglutaryl-[acp] methyl ester + H2O (R10117, EC 4.2.1.59). Catalysed by 3-hydroxyacyl-[acyl-carrier-protein] dehydratase: fabZ, SAG0666.
5) Enoylglutaryl-[acp] methyl ester <=> Glutaryl-[acp] methyl ester. Reaction R10118. No gene is listed for this step.
6) Glutaryl-[acp] methyl ester <=> 3-Ketopimeloyl-[acp] methyl ester. Glutaryl-[acp] methyl ester + Malonyl-[acyl-carrier protein] <=> 3-Ketopimeloyl-[acp] methyl ester + CO2 + Acyl-carrier protein (R10119, EC 2.3.1.179). Catalysed by 3-oxoacyl-[acyl-carrier-protein] synthase II: fabF.
7) 3-Ketopimeloyl-[acp] methyl ester <=> 3-Hydroxypimeloyl-[acp] methyl ester. 3-Ketopimeloyl-[acp] methyl ester + NADPH + H+ <=> 3-Hydroxypimeloyl-[acp] methyl ester + NADP+ (R10120, EC 1.1.1.100). Catalysed by 3-oxoacyl-[acyl-carrier protein] reductase: fabG, SAG1544.
8) 3-Hydroxypimeloyl-[acp] methyl ester <=> Enoylpimeloyl-[acp] methyl ester. 3-Hydroxypimeloyl-[acp] methyl ester <=> Enoylpimeloyl-[acp] methyl ester + H2O (R10121, EC 4.2.1.59). Catalysed by 3-hydroxyacyl-[acyl-carrier-protein] dehydratase: fabZ, SAG0666.
9) Enoylpimeloyl-[acp] methyl ester <=> Pimeloyl-[acyl-carrier protein] methyl ester. Reaction R10122. No gene is listed for this step.
10) Pimeloyl-[acyl-carrier protein] methyl ester <=> Pimeloyl-[acyl-carrier protein]. Reaction R09725. No gene is listed for this step.

Reaction sequence 34 (genes listed for only part of it):
1) D-Glucuronate <=> D-Fructuronate (R01482, EC 5.3.1.12). Catalysed by glucuronate isomerase: uxaC (SAG0701).
2) D-Fructuronate <=> D-Mannonate. Reaction R02454. No gene is listed for this step.
3) D-Mannonate <=> 2-Dehydro-3-deoxy-D-gluconate. D-Mannonate <=> 2-Dehydro-3-deoxy-D-gluconate + H2O (R05606, EC 4.2.1.8). Catalysed by mannonate dehydratase: uxuA (SAG0702).
4) 2-Dehydro-3-deoxy-D-gluconate <=> 2-Dehydro-3-deoxy-6-phospho-D-gluconate. ATP + 2-Dehydro-3-deoxy-D-gluconate <=> ADP + 2-Dehydro-3-deoxy-6-phospho-D-gluconate (R01541, EC 2.7.1.45). Catalysed by 2-dehydro-3-deoxygluconokinase: SAG0697, SAG1906.
5) 2-Dehydro-3-deoxy-6-phospho-D-gluconate <=> Pyruvate + D-Glyceraldehyde 3-phosphate. 2-Dehydro-3-deoxy-6-phospho-D-gluconate <=> D-Glyceraldehyde 3-phosphate + Pyruvate (R05605, EC 4.1.2.14). Catalysed by 2-dehydro-3-deoxyphosphogluconate aldolase / (4S)-4-hydroxy-2-oxoglutarate aldolase: eda-1 (SAG0700), eda-2 (SAG1907).

Reaction sequence 35 (genes listed for only part of it):
1) AMP <=> IMP. Reaction R00181. No gene is listed for this step.
2) IMP <=> Inosine. IMP + H2O <=> Inosine + Orthophosphate (R01126, EC 3.1.3.5). Catalysed by 5'-nucleotidase: SAG1333.
3) From the substrate of step 1: AMP <=> Adenosine. AMP + H2O <=> Adenosine + Orthophosphate (R00183, EC 3.1.3.5). Catalysed by 5'-nucleotidase: SAG1333.
4) Adenosine <=> Inosine. Adenosine + H2O <=> Inosine + Ammonia (R01560, EC 3.5.4.4). Catalysed by adenosine deaminase: SAG0538.
5) Inosine <=> Hypoxanthine. Inosine + Orthophosphate <=> Hypoxanthine + alpha-D-Ribose 1-phosphate (R01863, EC 2.4.2.1). Catalysed by purine-nucleoside phosphorylase: deoD-2 (SAG1180); purine-nucleoside phosphorylase: deoD-1 (SAG1178).
6) Hypoxanthine <=> Xanthine. Reaction R01768 or R01769. No gene is listed for this step.
7) Xanthine <=> Urate. Reaction R02103 or R02107. No gene is listed for this step.

Reaction sequence 36 (genes listed for only part of it):
1) L-Methionine <=> S-Adenosyl-L-methionine. Orthophosphate + Diphosphate + S-Adenosyl-L-methionine <=> ATP + L-Methionine + H2O (R00177, EC 2.5.1.6). Catalysed by S-adenosylmethionine synthetase: metK (SAG0831).
2) S-Adenosyl-L-methionine <=> S-Adenosyl-L-homocysteine. Reaction R10404. No gene is listed for this step.
3) S-Adenosyl-L-homocysteine <=> S-Ribosyl-L-homocysteine. S-Adenosyl-L-homocysteine + H2O <=> S-Ribosyl-L-homocysteine + Adenine (R00194, EC 3.2.2.9). Catalysed by adenosylhomocysteine nucleosidase: pfs (SAG1535).
4) S-Ribosyl-L-homocysteine <=> L-Homocysteine. S-Ribosyl-L-homocysteine <=> (S)-4,5-Dihydroxypentane-2,3-dione + L-Homocysteine (R01291, EC 4.4.1.21). Catalysed by S-ribosylhomocysteine lyase: luxS (SAG0305).
5) L-Homocysteine <=> L-Cystathionine. Reaction R10305. No gene is listed for this step.
6) L-Cystathionine <=> L-Cysteine. Reaction R01001. No gene is listed for this step.

Reaction sequence 37 (genes listed for only part of it):
1) 3-Phospho-D-glycerate <=> 3-Phosphonooxypyruvate. 3-Phospho-D-glycerate + NAD+ <=> 3-Phosphonooxypyruvate + NADH + H+ (R01513, EC 1.1.1.95). Catalysed by D-3-phosphoglycerate dehydrogenase / 2-oxoglutarate reductase: SAG1566.
2) 3-Phosphonooxypyruvate <=> O-Phospho-L-serine. Reaction R04173. No gene is listed for this step.
3) O-Phospho-L-serine <=> L-Serine. O-Phospho-L-serine + H2O <=> L-Serine + Orthophosphate (R00582, EC 3.1.3.3). Catalysed by phosphoserine phosphatase: serB (SAG0625).

Reaction sequence 38:
1) L-Glutamate <=> gamma-L-Glutamyl-L-cysteine. ATP + L-Glutamate + L-Cysteine <=> ADP + Orthophosphate + gamma-L-Glutamyl-L-cysteine (R00894, EC 6.3.2.2). Catalysed by glutamate---cysteine ligase: SAG1821.
2) gamma-L-Glutamyl-L-cysteine <=> Glutathione. ATP + gamma-L-Glutamyl-L-cysteine + Glycine <=> ADP + Orthophosphate + Glutathione (R00497, EC 6.3.2.3). Catalysed by glutamate---cysteine ligase / glutathione synthase: SAG1821.

Reaction sequence 39 (genes listed for only part of it):
1) Phosphoenolpyruvate <=> Oxaloacetate. Orthophosphate + Oxaloacetate <=> H2O + Phosphoenolpyruvate + CO2 (R00345, EC 4.1.1.31). Catalysed by phosphoenolpyruvate carboxylase: ppc (SAG0759).
2) Oxaloacetate <=> (S)-Malate. Reaction R00343. No gene is listed for this step.
3) (S)-Malate <=> Pyruvate + CO2. Reaction R00216. No gene is listed for this step.
4) Pyruvate <=> Phosphoenolpyruvate. ATP + Pyruvate + Orthophosphate <=> AMP + Phosphoenolpyruvate + Diphosphate (R00206, EC 2.7.9.1). Catalysed by pyruvate, orthophosphate dikinase: ppdK (SAG1670).

Reaction sequence 40 (genes listed for only part of it):
1) GMP <=> Guanosine. GMP + H2O <=> Guanosine + Orthophosphate (R01227, EC 3.1.3.5). Catalysed by 5'-nucleotidase: SAG1333.
2) Guanosine <=> Guanine. Guanosine + Orthophosphate <=> Guanine + alpha-D-Ribose 1-phosphate (R02147, EC 2.4.2.1). Catalysed by purine-nucleoside phosphorylase: deoD-2; purine-nucleoside phosphorylase: deoD-1.
3) Guanine <=> Xanthine. Reaction R01676. No gene is listed for this step.
4) Xanthine <=> Urate. Reaction R02103 or R02107. No gene is listed for this step.

Reaction sequence 41 (genes listed for only part of it):
1) D-Fructose 6-phosphate <=> D-Mannose 6-phosphate. D-Mannose 6-phosphate <=> D-Fructose 6-phosphate (R00772, EC 5.3.1.8). Catalysed by mannose-6-phosphate isomerase: manA (SAG1688).
2) D-Mannose 6-phosphate <=> D-Mannose 1-phosphate (R01818, EC 5.4.2.8). Catalysed by phosphomannomutase: SAG0493.
3) D-Mannose 1-phosphate <=> GDP-mannose. Reaction R00885. No gene is listed for this step.

Further reactions:
* (S)-3-Hydroxyhexadecanoyl-CoA <=> 3-Oxopalmitoyl-CoA. (S)-3-Hydroxyhexadecanoyl-CoA + NAD+ <=> 3-Oxopalmitoyl-CoA + NADH + H+ (R04737, EC 1.1.1.35). Catalysed by 3-hydroxyacyl-CoA dehydrogenase: SAG1673.
* (S)-3-Hydroxytetradecanoyl-CoA <=> 3-Oxotetradecanoyl-CoA. (S)-3-Hydroxytetradecanoyl-CoA + NAD+ <=> 3-Oxotetradecanoyl-CoA + NADH (R04739, EC 1.1.1.35). Catalysed by 3-hydroxyacyl-CoA dehydrogenase: SAG1673.
* (S)-3-Hydroxydodecanoyl-CoA <=> 3-Oxododecanoyl-CoA. (S)-3-Hydroxydodecanoyl-CoA + NAD+ <=> 3-Oxododecanoyl-CoA + NADH + H+ (R04741, EC 1.1.1.35). Catalysed by 3-hydroxyacyl-CoA dehydrogenase: SAG1673.
* (S)-Hydroxydecanoyl-CoA <=> 3-Oxodecanoyl-CoA. (S)-Hydroxydecanoyl-CoA + NAD+ <=> 3-Oxodecanoyl-CoA + NADH + H+ (R04743, EC 1.1.1.35). Catalysed by 3-hydroxyacyl-CoA dehydrogenase: SAG1673.
* (S)-3-Hydroxyoctanoyl-CoA <=> 3-Oxooctanoyl-CoA. (S)-3-Hydroxyoctanoyl-CoA + NAD+ <=> 3-Oxooctanoyl-CoA + NADH + H+ (R04745, EC 1.1.1.35). Catalysed by 3-hydroxyacyl-CoA dehydrogenase: SAG1673.
* (S)-Hydroxyhexanoyl-CoA <=> 3-Oxohexanoyl-CoA. (S)-Hydroxyhexanoyl-CoA + NAD+ <=> 3-Oxohexanoyl-CoA + NADH + H+ (R04748, EC 1.1.1.35). Catalysed by 3-hydroxyacyl-CoA dehydrogenase: SAG1673.
* 3-Oxohexanoyl-CoA <=> Butanoyl-CoA + Acetyl-CoA. Acetyl-CoA + Butanoyl-CoA <=> CoA + 3-Oxohexanoyl-CoA (R01177, EC 2.3.1.9). Catalysed by acetyl-CoA C-acetyltransferase: SAG0466.
* (S)-3-Hydroxybutanoyl-CoA <=> Acetoacetyl-CoA. (S)-3-Hydroxybutanoyl-CoA + NAD+ <=> Acetoacetyl-CoA + NADH + H+ (R01975, EC 1.1.1.35). Catalysed by 3-hydroxyacyl-CoA dehydrogenase: SAG1673.
* 3-Oxopropanoate <=> 3-Hydroxypropanoate. 3-Hydroxypropanoate + NADP+ <=> 3-Oxopropanoate + NADPH + H+ (R09289, EC 1.1.1.-). Catalysed by 3-hydroxy acid dehydrogenase / malonic semialdehyde reductase: SAG1091.
* Catechol <=> 2-Hydroxymuconate semialdehyde. Catechol + Oxygen <=> 2-Hydroxymuconate semialdehyde (R00816, EC 1.13.11.2). Catalysed by catechol 2,3-dioxygenase: SAG2080.
* 2-Hydroxymuconate <=> gamma-Oxalocrotonate (R03966, EC 5.3.2.6). Catalysed by 4-oxalocrotonate tautomerase: xylM (SAG1079).
* Acetaldehyde <=> Acetyl-CoA. Acetaldehyde + CoA + NAD+ <=> Acetyl-CoA + NADH + H+ (R00228, EC 1.2.1.10). Catalysed by acetaldehyde dehydrogenase / alcohol dehydrogenase: adhE (SAG0053).
* 4-Methylcatechol <=> 2-Hydroxy-5-methyl-cis,cis-muconic semialdehyde. 4-Methylcatechol + Oxygen <=> 2-Hydroxy-5-methyl-cis,cis-muconic semialdehyde (R05295, EC 1.13.11.2). Catalysed by catechol 2,3-dioxygenase: SAG2080.
* 2-Hydroxy-5-methyl-cis,cis-muconate <=> 2-Oxo-5-methyl-cis-muconate (R05389, EC 5.3.2.6). Catalysed by 4-oxalocrotonate tautomerase: xylM.
* 2-Oxoglutarate <=> L-Glutamate. L-Glutamate + NADP+ + H2O <=> 2-Oxoglutarate + Ammonia + NADPH + H+ (R00248, EC 1.4.1.4). Catalysed by glutamate dehydrogenase (NADP+): gdhA (SAG1335).
* 5'-Methylthioadenosine <=> 5-Methylthio-D-ribose. 5'-Methylthioadenosine + H2O <=> Adenine + 5-Methylthio-D-ribose (R01401, EC 3.2.2.9). Catalysed by adenosylhomocysteine nucleosidase: pfs.
* Pyruvate <=> (S)-2-Acetolactate. (S)-2-Acetolactate + CO2 <=> 2 Pyruvate (R00226, EC 2.2.1.6). Catalysed by acetolactate synthase I/II/III large subunit: ilvK (SAG1192).
* 3-Methyl-2-oxobutanoic acid <=> L-Valine. L-Valine + 2-Oxoglutarate <=> 3-Methyl-2-oxobutanoic acid + L-Glutamate (R01214, EC 2.6.1.42). Catalysed by branched-chain amino acid aminotransferase: ilvE (SAG1152).
* 2-Oxobutanoate <=> (S)-2-Aceto-2-hydroxybutanoate. Pyruvate + 2-Oxobutanoate <=> (S)-2-Aceto-2-hydroxybutanoate + CO2 (R08648, EC 2.2.1.6). Catalysed by acetolactate synthase I/II/III large subunit: ilvK.
* (S)-3-Methyl-2-oxopentanoic acid <=> L-Isoleucine. L-Isoleucine + 2-Oxoglutarate <=> (S)-3-Methyl-2-oxopentanoic acid + L-Glutamate (R02199, EC 2.6.1.42). Catalysed by branched-chain amino acid aminotransferase: ilvE.
* 5-Oxopentanoate <=> Glutarate. 5-Oxopentanoate + NAD+ + H2O <=> Glutarate + NADH + H+ (R02401, EC 1.2.1.20). Catalysed by succinate-semialdehyde dehydrogenase / glutarate-semialdehyde dehydrogenase: SAG1124.
* D-Glycerate <=> 2-Phospho-D-glycerate. D-Glycerate + ATP <=> 2-Phospho-D-glycerate + ADP (R08572, EC 2.7.1.165). Catalysed by glycerate 2-kinase: garK (SAG0793).
* alpha-D-Glucose 6-phosphate <=> beta-D-Glucose 6-phosphate (R02739, EC 5.3.1.9). Catalysed by glucose-6-phosphate isomerase: pgi.
* L-Glutamate <=> L-Glutamyl-tRNA(Glu). tRNA(Glu) + L-Glutamate + ATP <=> L-Glutamyl-tRNA(Glu) + Diphosphate + AMP (R05578, EC 6.1.1.24). Catalysed by nondiscriminating glutamyl-tRNA synthetase: gltX (SAG0113).
* 2-Phosphoglycolate <=> Glycolate. 2-Phosphoglycolate + H2O <=> Glycolate + Orthophosphate (R01334, EC 3.1.3.18). Catalysed by phosphoglycolate phosphatase: SAG0704.
* Glycine <=> Ammonia. Glycine + Tetrahydrofolate + NAD+ <=> 5,10-Methylenetetrahydrofolate + Ammonia + CO2 + NADH + H+ (R01221, EC 1.4.1.27). Catalysed by dihydrolipoyl dehydrogenase: SAG0881.
* Uridine <=> alpha-D-Ribose 1-phosphate. Uridine + Orthophosphate <=> Uracil + alpha-D-Ribose 1-phosphate (R01876, EC 2.4.2.3). Catalysed by uridine phosphorylase: udp (SAG2072).
* Adenylyl-[sulfur-carrier protein] <=> Thiocarboxy-[sulfur-carrier protein]. [Enzyme]-S-sulfanylcysteine + Adenylyl-[sulfur-carrier protein] + Reduced acceptor <=> AMP + Thiocarboxy-[sulfur-carrier protein] + [Enzyme]-cysteine + Acceptor (R07461, EC 2.8.1.4). Catalysed by tRNA uracil 4-sulfurtransferase: thiI (SAG1372).
* 4-Amino-5-hydroxymethyl-2-methylpyrimidine diphosphate + 2-(2-Carboxy-4-methylthiazol-5-yl)ethyl phosphate <=> Thiamin monophosphate. 4-Amino-5-hydroxymethyl-2-methylpyrimidine diphosphate + 2-(2-Carboxy-4-methylthiazol-5-yl)ethyl phosphate <=> Thiamin monophosphate + Diphosphate + CO2 (R10712, EC 2.5.1.3). Catalysed by thiamine-phosphate pyrophosphorylase: thiE.
* 1,4-Dihydroxy-2-naphthoate + all-trans-Polyprenyl diphosphate <=> Demethylmenaquinol. all-trans-Polyprenyl diphosphate + 1,4-Dihydroxy-2-naphthoate <=> Demethylmenaquinol + Diphosphate + CO2 (R10757, EC 2.5.1.74). Catalysed by 1,4-dihydroxy-2-naphthoate polyprenyltransferase: SAG1744.
* N-Acetyl-L-2-amino-6-oxopimelate <=> N6-Acetyl-LL-2,6-diaminoheptanedioate. N6-Acetyl-LL-2,6-diaminoheptanedioate + 2-Oxoglutarate <=> N-Acetyl-L-2-amino-6-oxopimelate + L-Glutamate (R04467, EC 2.6.1.-). Catalysed by aminotransferase: SAG0019.
* beta-D-Glucuronoside <=> D-Glucuronate. H2O + beta-D-Glucuronoside <=> D-Glucuronate + Alcohol (R01478, EC 3.2.1.31). Catalysed by beta-glucuronidase: SAG0698.
* N-Succinyl-LL-2,6-diaminoheptanedioate <=> LL-2,6-Diaminoheptanedioate. N-Succinyl-LL-2,6-diaminoheptanedioate + H2O <=> Succinate + LL-2,6-Diaminoheptanedioate (R02734, EC 3.5.1.18). Catalysed by succinyl-diaminopimelate desuccinylase: SAG1640.
* (GlcA)2 (GlcNAc)1 (S)1 <=> (GlcA)1 (GlcNAc)1 (S)1. G13040 + H2O <=> G09660 + D-Glucuronate (R07818, EC 3.2.1.31). Catalysed by beta-glucuronidase: SAG0698.
* (3S)-3-Hydroxyadipyl-CoA <=> 3-Oxoadipyl-CoA. (3S)-3-Hydroxyadipyl-CoA + NAD+ <=> 3-Oxoadipyl-CoA + NADH + H+ (R06941, EC 1.1.1.157, 1.1.1.35). Catalysed by 3-hydroxyacyl-CoA dehydrogenase: SAG1673.
* Nicotinate D-ribonucleotide <=> Deamino-NAD+. ATP + Nicotinate D-ribonucleotide <=> Diphosphate + Deamino-NAD+ (R03005, EC 2.7.7.18). Catalysed by nicotinate-nucleotide adenylyltransferase: SAG1662.
* Deamino-NAD+ <=> NAD+. ATP + Deamino-NAD+ + Ammonia <=> AMP + Diphosphate + NAD+ (R00189, EC 6.3.1.5). Catalysed by NAD+ synthase: nadE (SAG0296).
* L-Leucine <=> 4-Methyl-2-oxopentanoate. L-Leucine + 2-Oxoglutarate <=> 4-Methyl-2-oxopentanoate + L-Glutamate (R01090, EC 2.6.1.42). Catalysed by branched-chain amino acid aminotransferase: ilvE.

This pathway is Metabolic pathways - Streptococcus agalactiae 2603 (serotype V).
KEGG pathway sag01100
